One subsystem of SRR9220388.asm1 (Gibbons-Lab/2021_microbiome_course_data), a genome-scale metabolic model of an organism or community that the file does not name: 12 reactions and 21 genes.
The model file names no subsystems; reactions are grouped by the subsystem or pathway that their identifiers have in BiGG, VMH, KEGG or MetaCyc, so a group may be only a fragment of its pathway.

1. Methylcrotonoyl-CoA carboxylase, EC 6.4.1.4
   3-Methylbut-2-enoyl-CoA + ATP + Bicarbonate -> 3-Methylglutaconyl-CoA + ADP + H+ + Phosphate  (cytosol)
   Genes: k141_2889_276
   KEGG R04138; MetaNetX MNXR101411

2. Methylglutaconyl-CoA hydratase, EC 4.2.1.18
   3-Methylglutaconyl-CoA + H2O <-> Hydroxymethylglutaryl CoA  (cytosol)
   Genes: k141_2203_80 or k141_64_8
   MetaNetX MNXR101513

3. MCTC_1
   3-Methylbut-2-enoyl-CoA + ATP + Bicarbonate -> 3-Methylglutaconyl-CoA + ADP + Phosphate + H+  (cytosol)
   Genes: k141_1797_62

4. 2-oxoisovalerate dehydrogenase (acylating; 4-methyl-2-oxopentaoate), EC 1.2.1.25
   4-Methyl-2-oxopentanoate + Coenzyme A + Nicotinamide adenine dinucleotide <-> CO2 + Isovaleryl-CoA + Nicotinamide adenine dinucleotide - reduced  (cytosol)
   Genes: (k141_1710_27 and k141_3088_2) or (k141_1712_54 and k141_523_26) or (k141_523_25 and k141_523_26) or (k141_3158_2 and k141_523_25 and k141_523_26)
   Rhea 25177, 25178; KEGG R01651; MetaNetX MNXR102172

5. 2-oxoisovalerate dehydrogenase (acylating; 3-methyl-2-oxobutanoate), EC 1.2.1.25
   3-Methyl-2-oxobutanoate + Coenzyme A + Nicotinamide adenine dinucleotide -> CO2 + Isobutyryl-CoA + Nicotinamide adenine dinucleotide - reduced  (cytosol)
   Genes: (k141_1710_27 and k141_3088_2) or (k141_1712_54 and k141_523_26) or (k141_523_25 and k141_523_26) or (k141_3158_2 and k141_523_25 and k141_523_26)
   Rhea 13997, 13998; KEGG R01210; MetaNetX MNXR102173

6. R02661
   Flavin adenine dinucleotide oxidized + Isobutyryl-CoA <-> 2-Methylprop-2-enoyl-CoA + Flavin adenine dinucleotide reduced  (cytosol)
   Genes: k141_2287_22

7. 3-hydroxyacyl-CoA dehydratase (3-hydroxyisobutyryl-CoA) (mitochondria), EC 4.2.1.17
   2-Methylprop-2-enoyl-CoA + H2O -> (S)-3-Hydroxyisobutyryl-CoA  (cytosol)
   Genes: k141_64_7 or k141_64_8 or k141_786_14
   Rhea 31175, 31176; KEGG R04224; MetaNetX MNXR138263

8. 2-oxoisovalerate dehydrogenase (acylating; 3-methyl-2-oxopentanoate), EC 1.2.1.25
   (S)-3-Methyl-2-oxopentanoate + Coenzyme A + Nicotinamide adenine dinucleotide -> 2-Methylbutanoyl-CoA + CO2 + Nicotinamide adenine dinucleotide - reduced  (cytosol)
   Genes: (k141_1710_27 and k141_3088_2) or (k141_1712_54 and k141_523_26) or (k141_523_25 and k141_523_26) or (k141_3158_2 and k141_523_25 and k141_523_26)
   Rhea 30907, 30908; MetaNetX MNXR102174

9. 2-oxoisovalerate dehydrogenase (acylating; 3-methyl-2-oxopentanoate), EC 1.3.99.3
   2-Methylbutanoyl-CoA + Flavin adenine dinucleotide oxidized -> Trans-2-Methylbut-2-enoyl-CoA + Flavin adenine dinucleotide reduced  (cytosol)
   Genes: k141_2287_22
   Rhea 43780, 43781; MetaNetX MNXR95306

10. 2 Methylprop 2 enoyl CoA  2 Methylbut 2 enoyl CoA, EC 4.2.1.17
   Trans-2-Methylbut-2-enoyl-CoA + H2O -> (S)-3-Hydroxy-2-methylbutyryl-CoA  (cytosol)
   Genes: k141_64_7 or k141_64_8 or k141_786_14
   Rhea 31119, 31120; KEGG R04204; MetaNetX MNXR97894

11. 3 hydroxyacyl CoA dehydrogenase  2 Methylacetoacetyl CoA, EC 1.1.1.178, 1.1.1.35
   (S)-3-Hydroxy-2-methylbutyryl-CoA + Nicotinamide adenine dinucleotide <-> 2-Methyl-3-acetoacetyl-CoA + H+ + Nicotinamide adenine dinucleotide - reduced  (cytosol)
   Genes: k141_1797_80 or k141_216_1 or k141_2234_120 or k141_64_9
   Rhea 13281, 13282; KEGG R04203; MetaNetX MNXR100550

12. 2-Methylacetyl-CoA thiolase, EC 2.3.1.16, 2.3.1.9
   2-Methyl-3-acetoacetyl-CoA + Coenzyme A -> Acetyl-CoA + Propanoyl-CoA  (cytosol)
   Genes: k141_1797_79 or k141_2403_160 or k141_64_11 or k141_786_90
   Rhea 30719, 30720; KEGG R00927; MetaNetX MNXR95195

Genes: k141_2287_22, k141_64_7, k141_64_8, k141_786_14, k141_1797_80, k141_216_1, k141_2234_120, k141_64_9, k141_1797_79, k141_2403_160, k141_64_11, k141_786_90, k141_2889_276, k141_1797_62, k141_2203_80, k141_1710_27, k141_3088_2, k141_1712_54, k141_523_26, k141_523_25, k141_3158_2

Subsystem: Valine, leucine and isoleucine degradation